Cysteine and methionine metabolism in an organism or community that the file does not name
Subsystem of TBhypo2152_SEED_model (joshamilton/Hamilton_acI_2017), a genome-scale metabolic model of an organism or community that the file does not name. It holds 7 reactions and 6 genes.
The model file names no subsystems; reactions are grouped by the subsystem or pathway that their identifiers have in BiGG, VMH, KEGG or MetaCyc, so a group may be only a fragment of its pathway.

- L-Homoserine + Acetyl-CoA => O-Acetyl-L-homoserine + CoA in the cytosol_0. Acetyl-CoA:L-homoserine O-acetyltransferase (EC 2.3.1.31), encoded by TBhypo2152_CDS_971.
- O-Acetyl-L-homoserine + H2S2O3 + trdrd => trdox + Homocysteine + Sulfite + Acetate in the cytosol_0. O-Acetyl-L-homoserine acetate-lyase (adding methanethiol) (EC 2.5.1.49), encoded by TBhypo2152_CDS_970 or TBhypo2152_CDS_1690.
- 5-Methyltetrahydrofolate + Homocysteine <=> L-Methionine + Tetrahydrofolate in the cytosol_0. 5-Methyltetrahydrofolate:L-homocysteine S-methyltransferase (EC 2.1.1.14), encoded by TBhypo2152_CDS_1585.
- L-Methionine + ATP + H2O => Phosphate + S-Adenosyl-L-methionine + PPi in the cytosol_0. ATP:L-methione S-adenosyltransferase (EC 2.5.1.6), encoded by TBhypo2152_CDS_1491.
- trdox + L-Methionine + H2O <=> L-Methionine S-oxide + trdrd in the cytosol_0. L-methionine:oxidized-thioredoxin S-oxidoreductase (EC 1.8.4.13), encoded by TBhypo2152_CDS_1687.
- O-Acetyl-L-homoserine + H2S => H+ + Homocysteine + Acetate in the cytosol_0. O-Acetyl-L-homoserine acetate-lyase (adding methanethiol) (EC 4.2.99.10), encoded by TBhypo2152_CDS_970 or TBhypo2152_CDS_1690.
- H2S + O-Succinyl-L-homoserine => H+ + Succinate + Homocysteine in the cytosol_0. O-Succinyl-L-homoserine succinate-lyase (adding cysteine) (EC 2.5.1.48), encoded by TBhypo2152_CDS_970 or TBhypo2152_CDS_1690.

Genes: TBhypo2152_CDS_970, TBhypo2152_CDS_1690, TBhypo2152_CDS_1585, TBhypo2152_CDS_971, TBhypo2152_CDS_1491, TBhypo2152_CDS_1687